One subsystem of ecKmarx (ecModels, model), a genome-scale metabolic model of an organism that the file does not name: 9 reactions.

1. ATP maintenance
   ATP + H2O -> ADP + H+ + phosphate  (cytoplasm)

2. protein pseudoreaction
   0.22975 L-alanine + 0.17393 L-arginine + 0.22011 L-asparagine + 0.23556 L-aspartate + 0.04839 L-cysteine + 0.27297 L-glutamate + 0.16815 L-glutamine + 0.21059 L-glycine + 0.08729 L-histidine + 0.2469 L-isoleucine + 0.38053 L-leucine + 0.28639 L-lysine + 0.0849 L-methionine + 0.17148 L-phenylalanine + 0.17548 L-proline + 0.35176 L-serine + 0.22619 L-threonine + 0.04308 L-tryptophan + 0.13449 L-tyrosine + 0.24064 L-valine -> protein  (cytoplasm)

3. biomass pseudoreaction
   1e-06 3,5-cyclic AMP [cytoplasm] + 59.276 ATP [cytoplasm] + 0.4946 carbohydrate [cytoplasm] + 1e-06 coenzyme A [cytoplasm] + 0.0026817 DNA [cytoplasm] + 1e-06 FAD [cytoplasm] + 1e-06 ferroheme b [mitochondrion] + 1e-06 glutathione [cytoplasm] + 59.276 H2O [cytoplasm] + 0.052356 lipid [cytoplasm] + 1e-06 NAD [cytoplasm] + 1e-06 NADP(+) [cytoplasm] + 0.39163 protein [cytoplasm] + 0.00099 riboflavin [cytoplasm] + 0.053498 RNA [cytoplasm] + 0.02 sulphate [cytoplasm] + 1e-06 THF [cytoplasm] + 1e-06 TTP [cytoplasm] -> 59.276 ADP [cytoplasm] + biomass [extracellular] + 59.305 phosphate [cytoplasm]

4. carbohydrate pseudoreaction
   3.0444 (1->3)-beta-D-glucan + 1.274 amylose + 0.14061 chitin + 1.5925 mannan + 0.05749 trehalose -> carbohydrate  (cytoplasm)

5. fatty acid pseudoreaction
   0.02 decanoate + 0.06 laurate + 0.09 linoleate + 0.1 myristate + 0.24 oleate + 0.27 palmitate + 0.17 palmitoleate + 0.05 stearate -> fatty acid  (cytoplasm)

6. lipid pseudoreaction
   0.05459 1-phosphatidyl-1D-myo-inositol + 0.028 ergosterol ester + 1.9461 ergosterol + 0.0071 fatty acid + 0.09931 phosphatidate + 0.01345 phosphatidyl-L-serine + 0.09931 phosphatidylcholine + 0.02403 phosphatidylethanolamine + 0.02693 triglyceride -> lipid  (cytoplasm)

7. RNA pseudoreaction
   0.92808 AMP + 0.58651 CMP + 0.64069 GMP + 0.78947 UMP -> RNA  (cytoplasm)

8. DNA pseudoreaction
   0.90955 dAMP + 0.6206 dCMP + 0.6206 dGMP + 0.90955 dTMP -> DNA  (cytoplasm)

Boundary reactions, extracellular, leaves the system: biomass.

Subsystem: Biomass formation